A KEGG organism pathway
Organism: Wolbachia endosymbiont of Drosophila willistoni (Prokaryotes > Bacteria > Alphaproteobacteria > Wolbachia)
Genes are placed on KEGG's reference pathway by orthology. The organism may not use every step.
Only part of this genome's gene assignments is listed here.

Reactions
Glycine => L-Serine. 5,10-Methylenetetrahydrofolate + Glycine + H2O <=> Tetrahydrofolate + L-Serine (R00945, EC 2.1.2.1). Catalysed by glycine hydroxymethyltransferase: glyA (ABL518_00875).
Glycine => Ammonia. Glycine + Tetrahydrofolate + NAD+ <=> 5,10-Methylenetetrahydrofolate + Ammonia + CO2 + NADH + H+ (R01221, EC 1.4.1.27). Catalysed by dihydrolipoyl dehydrogenase: lpdA (ABL518_04600), lpdA (ABL518_05685).
Citrate <=> cis-Aconitate. Citrate <=> cis-Aconitate + H2O (R01325, EC 4.2.1.3). Catalysed by aconitate hydratase A / 2-methylisocitrate dehydratase: acnA (ABL518_02475).
cis-Aconitate <=> Isocitrate. Isocitrate <=> cis-Aconitate + H2O (R01900, EC 4.2.1.3). Catalysed by aconitate hydratase A / 2-methylisocitrate dehydratase: acnA.
(S)-Malate <=> Oxaloacetate. (S)-Malate + NAD+ <=> Oxaloacetate + NADH + H+ (R00342, EC 1.1.1.37). Catalysed by malate dehydrogenase: mdh (ABL518_06445).

This pathway is Glyoxylate and dicarboxylate metabolism - Wolbachia endosymbiont of Drosophila willistoni.
KEGG pathway wenw00630
Class: Metabolism > Carbohydrate metabolism
